One subsystem of Psychrobacter_sp_S7_bc06_testmultiplegenomes (TheMEMOLab/SalmonMicrobialGenomeAtlas_SMGA), a genome-scale metabolic model of an organism or community that the file does not name: 23 reactions and 26 genes.
The model file names no subsystems; reactions are grouped by the subsystem or pathway that their identifiers have in BiGG, VMH, KEGG or MetaCyc, so a group may be only a fragment of its pathway.

1. Agmatine iminohydrolase, EC 3.5.3.12
   H2O + Agmatine -> Ammonium + ncptrc  (cytosol)
   Genes: Psychrobacter_sp._S7_bc06__testmultiplegenomes.RAST.CDS.1646

2. N Carbamoylputrescine amidohydrolase, EC 3.5.1.53
   H2O + 2 H+ + ncptrc -> CO2 + Ammonium + Putrescine  (cytosol)
   Genes: Psychrobacter_sp._S7_bc06__testmultiplegenomes.RAST.CDS.1645

3. carboxyspermidine NADP plus oxidoreductase, EC 1.5.1.-, 1.5.1.43
   H+ + NADPH + Putrescine + L-Aspartate 4-semialdehyde <-> H2O + NADP+ + Carboxyspermidine  (cytosol)
   Genes: Psychrobacter_sp._S7_bc06__testmultiplegenomes.RAST.CDS.1456

4. carboxyspermidine carboxy lyase spermidine forming, EC 4.1.1.-, 4.1.1.96
   H+ + Carboxyspermidine -> CO2 + Spermidine  (cytosol)
   Genes: Psychrobacter_sp._S7_bc06__testmultiplegenomes.RAST.CDS.1457

5. 4 Aminobutyraldehyde NAD plus oxidoreductase, EC 1.2.1.3
   H2O + NADP+ + 4-Aminobutanal -> 2 H+ + NADPH + 4-Aminobutanoate  (cytosol)
   Genes: Psychrobacter_sp._S7_bc06__testmultiplegenomes.RAST.CDS.1550 or Psychrobacter_sp._S7_bc06__testmultiplegenomes.RAST.CDS.1933 or Psychrobacter_sp._S7_bc06__testmultiplegenomes.RAST.CDS.1488 or Psychrobacter_sp._S7_bc06__testmultiplegenomes.RAST.CDS.1044

6. 4 Guanidinobutanoate amidinohydrolase, EC 3.5.3.7
   H2O + 4gubut <-> Urea + 4-Aminobutanoate  (cytosol)
   Genes: Psychrobacter_sp._S7_bc06__testmultiplegenomes.RAST.CDS.1554

7. N2 Acetyl L ornithine 2 oxoglutarate aminotransferase, EC 2.6.1.11
   2-Oxoglutarate + N2-Acetyl-L-ornithine <-> L-Glutamate + N-Acetyl-L-glutamate 5-semialdehyde  (cytosol)
   Genes: Psychrobacter_sp._S7_bc06__testmultiplegenomes.RAST.CDS.1336

8. ATP L glutamate 5 phosphotransferase, EC 2.7.2.11
   ATP + L-Glutamate -> ADP + L-Glutamate 5-phosphate  (cytosol)
   Genes: Psychrobacter_sp._S7_bc06__testmultiplegenomes.RAST.CDS.806

9. L glutamate 5 semialdehyde NADP plus 5 oxidoreductase phosphorylating, EC 1.2.1.41
   H+ + NADPH + L-Glutamate 5-phosphate -> Phosphate + NADP+ + L-Glutamate 5-semialdehyde  (cytosol)
   Genes: Psychrobacter_sp._S7_bc06__testmultiplegenomes.RAST.CDS.887 or Psychrobacter_sp._S7_bc06__testmultiplegenomes.RAST.CDS.349

10. L Glutamate 5 semialdehyde NAD plus oxidoreductase, EC 1.2.1.88, 1.5.1.12
   H2O + NAD+ + L-Glutamate 5-semialdehyde -> 2 H+ + NADH + L-Glutamate  (cytosol)
   Genes: Psychrobacter_sp._S7_bc06__testmultiplegenomes.RAST.CDS.1111 or Psychrobacter_sp._S7_bc06__testmultiplegenomes.RAST.CDS.1110

11. acetyl CoA L glutamate N acetyltransferase, EC 2.3.1.1
   L-Glutamate + Acetyl-CoA -> H+ + CoA + N-Acetyl-L-glutamate  (cytosol)
   Genes: (Psychrobacter_sp._S7_bc06__testmultiplegenomes.RAST.CDS.1181 or Psychrobacter_sp._S7_bc06__testmultiplegenomes.RAST.CDS.2612) or (Psychrobacter_sp._S7_bc06__testmultiplegenomes.RAST.CDS.2050 or Psychrobacter_sp._S7_bc06__testmultiplegenomes.RAST.CDS.2438)

12. N2 Acetyl L ornithine L glutamate N acetyltransferase, EC 2.3.1.35
   L-Glutamate + N2-Acetyl-L-ornithine <-> N-Acetyl-L-glutamate + Ornithine  (cytosol)
   Genes: Psychrobacter_sp._S7_bc06__testmultiplegenomes.RAST.CDS.1181

13. ATP N acetyl L glutamate 5 phosphotransferase, EC 2.7.2.8
   ATP + N-Acetyl-L-glutamate <-> ADP + N-Acetyl-L-glutamyl 5-phosphate  (cytosol)
   Genes: Psychrobacter_sp._S7_bc06__testmultiplegenomes.RAST.CDS.655

14. N acetyl L glutamate 5 semialdehyde NADP plus 5 oxidoreductase phosphrylating, EC 1.2.1.38
   H+ + NADPH + N-Acetyl-L-glutamyl 5-phosphate -> Phosphate + NADP+ + N-Acetyl-L-glutamate 5-semialdehyde  (cytosol)
   Genes: Psychrobacter_sp._S7_bc06__testmultiplegenomes.RAST.CDS.808

15. L ornithine carboxy lyase putrescine forming, EC 4.1.1.17
   H+ + Ornithine -> CO2 + Putrescine  (cytosol)
   Genes: Psychrobacter_sp._S7_bc06__testmultiplegenomes.RAST.CDS.1

16. L ornithine ammonia lyase cyclizing L proline forming, EC 4.3.1.12
   Ornithine -> Ammonium + L-Proline  (cytosol)
   Genes: Psychrobacter_sp._S7_bc06__testmultiplegenomes.RAST.CDS.1122

17. L Proline NAD plus 5 oxidoreductase, EC 1.5.1.2
   NAD+ + L-Proline <-> 2 H+ + NADH + 1-Pyrroline-5-carboxylate  (cytosol)
   Genes: Psychrobacter_sp._S7_bc06__testmultiplegenomes.RAST.CDS.173

18. L Proline NADP plus 5 oxidoreductase, EC 1.5.1.2
   NADP+ + L-Proline <-> 2 H+ + NADPH + 1-Pyrroline-5-carboxylate  (cytosol)
   Genes: Psychrobacter_sp._S7_bc06__testmultiplegenomes.RAST.CDS.173

19. Proline dehydrogenase, EC 1.5.99.8
   FAD + L-Proline <-> FADH2 + 1-Pyrroline-5-carboxylate  (cytosol)
   Genes: Psychrobacter_sp._S7_bc06__testmultiplegenomes.RAST.CDS.1111 or Psychrobacter_sp._S7_bc06__testmultiplegenomes.RAST.CDS.1110

20. Carbamoyl phosphate L ornithine carbamoyltransferase, EC 2.1.3.3
   Carbamoyl phosphate + Ornithine -> H+ + Phosphate + L-Citrulline  (cytosol)
   Genes: Psychrobacter_sp._S7_bc06__testmultiplegenomes.RAST.CDS.1407

21. R03314
   L-Glutamate 5-semialdehyde -> H2O + H+ + 1-Pyrroline-5-carboxylate  (cytosol)
   Genes: unknown gene

22. 4 aminobutanal NAD plus 1 oxidoreductase, EC 1.2.1.-, 1.2.1.19, 1.2.1.3
   H2O + NAD+ + 4-Aminobutanal -> 2 H+ + NADH + 4-Aminobutanoate  (cytosol)
   Genes: Psychrobacter_sp._S7_bc06__testmultiplegenomes.RAST.CDS.1044 or Psychrobacter_sp._S7_bc06__testmultiplegenomes.RAST.CDS.1488 or Psychrobacter_sp._S7_bc06__testmultiplegenomes.RAST.CDS.1933 or Psychrobacter_sp._S7_bc06__testmultiplegenomes.RAST.CDS.1550

23. Creatinine iminohydrolase, EC 3.5.4.1, 3.5.4.21
   H2O + H+ + Creatinine <-> Ammonium + methhydntn  (cytosol)
   Genes: Psychrobacter_sp._S7_bc06__testmultiplegenomes.RAST.CDS.2212

Genes: Psychrobacter_sp._S7_bc06__testmultiplegenomes.RAST.CDS.806, Psychrobacter_sp._S7_bc06__testmultiplegenomes.RAST.CDS.1111, Psychrobacter_sp._S7_bc06__testmultiplegenomes.RAST.CDS.1110, Psychrobacter_sp._S7_bc06__testmultiplegenomes.RAST.CDS.1181, Psychrobacter_sp._S7_bc06__testmultiplegenomes.RAST.CDS.2612, Psychrobacter_sp._S7_bc06__testmultiplegenomes.RAST.CDS.2050, Psychrobacter_sp._S7_bc06__testmultiplegenomes.RAST.CDS.2438, Psychrobacter_sp._S7_bc06__testmultiplegenomes.RAST.CDS.1, Psychrobacter_sp._S7_bc06__testmultiplegenomes.RAST.CDS.1122, Psychrobacter_sp._S7_bc06__testmultiplegenomes.RAST.CDS.1645, Psychrobacter_sp._S7_bc06__testmultiplegenomes.RAST.CDS.173, Psychrobacter_sp._S7_bc06__testmultiplegenomes.RAST.CDS.1407, Psychrobacter_sp._S7_bc06__testmultiplegenomes.RAST.CDS.1646, Psychrobacter_sp._S7_bc06__testmultiplegenomes.RAST.CDS.1550, Psychrobacter_sp._S7_bc06__testmultiplegenomes.RAST.CDS.1933, Psychrobacter_sp._S7_bc06__testmultiplegenomes.RAST.CDS.1488, Psychrobacter_sp._S7_bc06__testmultiplegenomes.RAST.CDS.1044, Psychrobacter_sp._S7_bc06__testmultiplegenomes.RAST.CDS.1554, Psychrobacter_sp._S7_bc06__testmultiplegenomes.RAST.CDS.1336, Psychrobacter_sp._S7_bc06__testmultiplegenomes.RAST.CDS.655, Psychrobacter_sp._S7_bc06__testmultiplegenomes.RAST.CDS.2212, Psychrobacter_sp._S7_bc06__testmultiplegenomes.RAST.CDS.887, Psychrobacter_sp._S7_bc06__testmultiplegenomes.RAST.CDS.349, Psychrobacter_sp._S7_bc06__testmultiplegenomes.RAST.CDS.808, Psychrobacter_sp._S7_bc06__testmultiplegenomes.RAST.CDS.1456, Psychrobacter_sp._S7_bc06__testmultiplegenomes.RAST.CDS.1457

Subsystem: Arginine and proline metabolism